Aminoacyl-tRNA biosynthesis in Anaeromyxobacter sp. (strain Fw109-5)
Subsystem of Path2Models BMID000000140446, a genome-scale metabolic model of Anaeromyxobacter sp. (strain Fw109-5). It holds 27 reactions and 57 genes.
The model assigns no subsystems; reactions are grouped by the KEGG pathway of their KEGG reaction, so a group may be only a fragment of its pathway. Arrows are two-way because the pipeline did not curate directions.

1. selenophosphate:L-seryl-tRNASec selenium transferase, EC 2.9.1.1
   H(+) + phosphate + L-selenocysteinyl-tRNA(Sec) <=> selenophosphate + L-seryl-tRNA(Sec)  (intracellular)
   Genes: Anae109_4157 or MetaCyc_GHMT_4210_MONOMER
   KEGG R08219

2. L-serine:tRNASec ligase (AMP-forming), EC 6.1.1.11
   H(+) + ATP + L-serine + tRNA(Sec) <=> diphosphate(3-) + AMP + L-seryl-tRNA(Sec)  (intracellular)
   Genes: Anae109_3978 or MetaCyc_GHMT_4028_MONOMER
   KEGG R08218

3. L-glutamate:tRNA(Glu) ligase (AMP-forming), EC 6.1.1.17, 6.1.1.24
   ATP + L-glutamate + tRNA(Glu) <=> diphosphate(3-) + AMP + L-glutamyl-tRNA(Glu)  (intracellular)
   Genes: Anae109_0319 or Anae109_1264 or MetaCyc_GHMT_1273_MONOMER or MetaCyc_GHMT_320_MONOMER
   KEGG R05578

4. Glu-tRNA(Gln):L-glutamine amido-ligase(ADP-forming), EC 6.3.5.7
   H2O + ATP + L-glutamine zwitterion + L-glutamyl-tRNA(Glu) <=> 2 H(+) + ADP + L-glutamate + Gln-tRNA(Gln) + phosphate  (intracellular)
   Genes: Anae109_0507 or Anae109_4336 or Anae109_4338 or Anae109_4339 or MetaCyc_GHMT_4390_MONOMER or MetaCyc_GHMT_4393_MONOMER
   KEGG R03905

5. L-Glutamine:tRNA(Gln) ligase (AMP-forming), EC 6.1.1.18
   H(+) + diphosphate(3-) + AMP + Gln-tRNA(Gln) <=> ATP + L-glutamine zwitterion + tRNA(Gln)  (intracellular)
   Genes: Anae109_1263 or MetaCyc_GHMT_1272_MONOMER
   KEGG R03652

6. Asp-tRNA(Asn):L-glutamine amido-ligase (ADP-forming), EC 6.3.5.6
   H2O + ATP + L-glutamine zwitterion + L-aspartyl-tRNA(Asn) <=> 2 H(+) + ADP + L-glutamate + Asn-tRNA(Asn) + phosphate  (intracellular)
   Genes: Anae109_0507 or Anae109_4336 or Anae109_4338 or Anae109_4339 or MetaCyc_GHMT_4393_MONOMER
   KEGG R04212

7. L-Asparagine:tRNA(Asn) ligase (AMP-forming), EC 6.1.1.22
   H(+) + diphosphate(3-) + AMP + Asn-tRNA(Asn) <=> L-asparagine zwitterion + ATP + tRNA(Asn)  (intracellular)
   Genes: Anae109_2720 or MetaCyc_GHMT_2752_MONOMER
   KEGG R03648

8. L-Aspartate:tRNAAsp ligase (AMP-forming), EC 6.1.1.-, 6.1.1.23
   ATP + L-aspartate(1-) + tRNA(Asn) <=> diphosphate(3-) + AMP + L-aspartyl-tRNA(Asn)  (intracellular)
   Genes: MetaCyc_GHMT_2752_MONOMER
   KEGG R03647

9. L-Aspartate:tRNA(Asp) ligase (AMP-forming), EC 6.1.1.12, 6.1.1.23
   ATP + L-aspartate(1-) + tRNA(Asp) <=> diphosphate(3-) + AMP + L-aspartyl-tRNA(Asn)  (intracellular)
   Genes: Anae109_1329 or MetaCyc_GHMT_1338_MONOMER
   KEGG R05577

10. L-Isoleucine:tRNA(Ile) ligase (AMP-forming), EC 6.1.1.5
   H(+) + diphosphate(3-) + AMP + L-isoleucyl-tRNA(Ile) <=> L-isoleucine zwitterion + ATP + tRNA(Ile)  (intracellular)
   Genes: Anae109_0013 or MetaCyc_GHMT_14_MONOMER
   KEGG R03656

11. L-Histidine:tRNA(His) ligase (AMP-forming), EC 6.1.1.21
   H(+) + diphosphate(3-) + AMP + L-histidyl-tRNA(His) <=> L-histidine zwitterion + ATP + tRNA(His)  (intracellular)
   Genes: Anae109_2313 or MetaCyc_GHMT_2336_MONOMER or MetaCyc_GHMT_2529_MONOMER
   KEGG R03655

12. L-Phenylalanine:tRNA(Ala) ligase (AMP-forming), EC 6.1.1.20
   H(+) + diphosphate(3-) + AMP + L-phenylalanyl-tRNA(Phe) <=> ATP + tRNA(Phe) + L-phenylalanine  (intracellular)
   Genes: Anae109_1883 or Anae109_1884 or MetaCyc_GHMT_1895_MONOMER or MetaCyc_GHMT_1896_MONOMER
   KEGG R03660

13. L-Arginine:tRNA(Arg) ligase (AMP-forming), EC 6.1.1.19
   2 H(+) + diphosphate(3-) + AMP + Arg-tRNA(Arg) <=> ATP + L-argininium(1+) + tRNA(Arg)  (intracellular)
   Genes: Anae109_2288 or MetaCyc_GHMT_2311_MONOMER
   KEGG R03646

14. L-Cysteine:tRNA(Cys) ligase (AMP-forming), EC 6.1.1.16
   H(+) + ATP + L-cysteine zwitterion + tRNA(Cys) <=> diphosphate(3-) + AMP + L-cysteinyl-tRNA(Cys)  (intracellular)
   Genes: Anae109_2496 or MetaCyc_GHMT_2520_MONOMER
   KEGG R03650

15. glycine:tRNA(Gly) ligase (AMP-forming), EC 6.1.1.14
   H(+) + diphosphate(3-) + AMP + glycyl-tRNA(Gly) <=> glycine + ATP + tRNA(Gly)  (intracellular)
   Genes: Anae109_2459 or Anae109_2460 or MetaCyc_GHMT_2483_MONOMER or MetaCyc_GHMT_2484_MONOMER
   KEGG R03654

16. L-Serine:tRNA(Ser) ligase (AMP-forming), EC 6.1.1.11
   H(+) + diphosphate(3-) + AMP + L-seryl-tRNA(Ser) <=> ATP + L-serine + tRNA(Ser)  (intracellular)
   Genes: Anae109_3978 or MetaCyc_GHMT_4028_MONOMER
   KEGG R03662

17. L-Methionine:tRNAMet ligase (AMP-forming), EC 6.1.1.10
   H(+) + diphosphate(3-) + AMP + Met-tRNA(Met) <=> ATP + L-methionine zwitterion + tRNA(Met)  (intracellular)
   Genes: Anae109_2449 or Anae109_3095 or MetaCyc_GHMT_2473_MONOMER
   KEGG R03659

18. L-Valine:tRNAVal ligase (AMP-forming), EC 6.1.1.9
   H(+) + diphosphate(3-) + AMP + L-valyl-tRNA(Val) <=> L-valine zwitterion + ATP + tRNA(Val)  (intracellular)
   Genes: Anae109_1477
   KEGG R03665

19. L-Alanine:tRNA(Ala) ligase (AMP-forming), EC 6.1.1.7
   H(+) + diphosphate(3-) + AMP + Ala-tRNA(Ala) <=> ATP + L-alanine zwitterion + tRNA(Ala)  (intracellular)
   Genes: Anae109_3904 or MetaCyc_GHMT_3954_MONOMER
   KEGG R03038

20. L-Lysine:tRNALys ligase (AMP-forming), EC 6.1.1.6
   H(+) + ATP + L-lysinium(1+) + MNXM95609 <=> diphosphate(3-) + AMP + L-lysyl-tRNA(Lys)  (intracellular)
   Genes: Anae109_1117 or Anae109_3854 or MetaCyc_GHMT_1123_MONOMER
   KEGG R03658

21. L-Leucine:tRNA(Leu) ligase (AMP-forming), EC 6.1.1.4
   H(+) + diphosphate(3-) + AMP + Leu-tRNA(Leu) <=> L-leucine zwitterion + ATP + tRNA(Leu)  (intracellular)
   Genes: Anae109_2719 or MetaCyc_GHMT_2751_MONOMER
   KEGG R03657

22. L-Threonine:tRNA(Thr) ligase (AMP-forming), EC 6.1.1.3
   H(+) + diphosphate(3-) + AMP + L-threonyl-tRNA(Thr) <=> L-threonine zwitterion + ATP + tRNA(Thr)  (intracellular)
   Genes: Anae109_1873 or MetaCyc_GHMT_1885_MONOMER
   KEGG R03663

23. L-Tryptophan -tRNA(Trp) ligase (AMP-forming), EC 6.1.1.2
   H(+) + diphosphate(3-) + AMP + L-tryptophyl-tRNA(Trp) <=> ATP + tRNA(Trp) + L-tryptophan zwitterion  (intracellular)
   Genes: Anae109_2119 or MetaCyc_GHMT_2135_MONOMER
   KEGG R03664

24. L-Tyrosine:tRNA(Tyr) ligase (AMP-forming), EC 6.1.1.1
   H(+) + diphosphate(3-) + AMP + L-tyrosyl-tRNA(Tyr) <=> ATP + L-tyrosine zwitterion + tRNA(Tyr)  (intracellular)
   Genes: Anae109_1094 or MetaCyc_GHMT_1100_MONOMER
   KEGG R02918

25. L-proline:tRNA(Pro) ligase (AMP-forming), EC 6.1.1.15
   H(+) + diphosphate(3-) + AMP + L-prolyl-tRNA(Pro) <=> L-proline + ATP + tRNA(Pro)  (intracellular)
   Genes: Anae109_0478 or MetaCyc_GHMT_479_MONOMER
   KEGG R03661

26. L-Glutamate:tRNA(Gln) ligase (AMP-forming), EC 6.1.1.24
   H(+) + ATP + tRNA(Gln) + L-glutamate <=> diphosphate(3-) + AMP + L-glutamyl-tRNA(Glu)  (intracellular)
   Genes: MetaCyc_GHMT_1273_MONOMER
   KEGG R03651

27. 10-Formyltetrahydrofolate:L-methionyl-tRNA N-formyltransferase, EC 2.1.2.9
   (6S)-5,6,7,8-tetrahydrofolate + N-formylmethionyl-tRNA(fMet) <=> 10-formyltetrahydrofolate(2-) + Met-tRNA(Met)  (intracellular)
   Genes: Anae109_0449
   KEGG R03940